A KEGG organism pathway
Organism: Rathayibacter iranicus (Prokaryotes > Bacteria > Actinomycetota > Rathayibacter)
Projected from a reference pathway through KEGG orthologs, so not all of it need apply to this organism.

## Reaction sequence 1
(1) Pyruvate => (S)-2-Acetolactate. (S)-2-Acetolactate + CO2 <=> 2 Pyruvate (R00226, EC 2.2.1.6). Catalysed by acetolactate synthase I/II/III large subunit: C7V51_01210; acetolactate synthase I/III small subunit: C7V51_01215.
(2) (S)-2-Acetolactate <=> 3-Hydroxy-3-methyl-2-oxobutanoic acid (R05071, EC 1.1.1.86). Catalysed by ketol-acid reductoisomerase: C7V51_01220.
(3) 3-Hydroxy-3-methyl-2-oxobutanoic acid => (R)-2,3-Dihydroxy-3-methylbutanoate. (R)-2,3-Dihydroxy-3-methylbutanoate + NADP+ <=> 3-Hydroxy-3-methyl-2-oxobutanoic acid + NADPH + H+ (R04440, EC 1.1.1.86). Catalysed by ketol-acid reductoisomerase: C7V51_01220.
  Alternative to steps 2-3: (S)-2-Acetolactate => (R)-2,3-Dihydroxy-3-methylbutanoate. (R)-2,3-Dihydroxy-3-methylbutanoate + NADP+ <=> (S)-2-Acetolactate + NADPH + H+ (R04439, EC 1.1.1.86). Catalysed by ketol-acid reductoisomerase: C7V51_01220.
(4) (R)-2,3-Dihydroxy-3-methylbutanoate => 3-Methyl-2-oxobutanoic acid. (R)-2,3-Dihydroxy-3-methylbutanoate <=> 3-Methyl-2-oxobutanoic acid + H2O (R04441, EC 4.2.1.9). Catalysed by dihydroxy-acid dehydratase: ilvD (C7V51_01205).
(5) 3-Methyl-2-oxobutanoic acid <=> L-Valine. L-Valine + 2-Oxoglutarate <=> 3-Methyl-2-oxobutanoic acid + L-Glutamate (R01214, EC 2.6.1.42). Catalysed by branched-chain amino acid aminotransferase: C7V51_01325.
(6) New starting compound: 2-Oxobutanoate => (S)-2-Aceto-2-hydroxybutanoate. Pyruvate + 2-Oxobutanoate <=> (S)-2-Aceto-2-hydroxybutanoate + CO2 (R08648, EC 2.2.1.6). Catalysed by acetolactate synthase I/II/III large subunit: C7V51_01210; acetolactate synthase I/III small subunit: C7V51_01215.
(7) (S)-2-Aceto-2-hydroxybutanoate <=> (R)-3-Hydroxy-3-methyl-2-oxopentanoate (R05069, EC 1.1.1.86). Catalysed by ketol-acid reductoisomerase: C7V51_01220.
(8) (R)-3-Hydroxy-3-methyl-2-oxopentanoate => (R)-2,3-Dihydroxy-3-methylpentanoate. (R)-2,3-Dihydroxy-3-methylpentanoate + NADP+ <=> (R)-3-Hydroxy-3-methyl-2-oxopentanoate + NADPH + H+ (R05068, EC 1.1.1.86). Catalysed by ketol-acid reductoisomerase: C7V51_01220.
(9) (R)-2,3-Dihydroxy-3-methylpentanoate => (S)-3-Methyl-2-oxopentanoic acid. (R)-2,3-Dihydroxy-3-methylpentanoate <=> (S)-3-Methyl-2-oxopentanoic acid + H2O (R05070, EC 4.2.1.9). Catalysed by dihydroxy-acid dehydratase: ilvD.
(10) (S)-3-Methyl-2-oxopentanoic acid <=> L-Isoleucine. L-Isoleucine + 2-Oxoglutarate <=> (S)-3-Methyl-2-oxopentanoic acid + L-Glutamate (R02199, EC 2.6.1.42). Catalysed by branched-chain amino acid aminotransferase: C7V51_01325.

## Reaction sequence 2
(1) Oxaloacetate + Acetyl-CoA => Citrate. Citrate + CoA <=> Acetyl-CoA + H2O + Oxaloacetate (R00351, EC 2.3.3.1, 2.3.3.5). Catalysed by citrate synthase: C7V51_06975; 2-methylcitrate synthase: C7V51_04880.
(2) Citrate => Isocitrate. Citrate <=> cis-Aconitate + H2O (R01325, EC 4.2.1.3). Catalysed by aconitate hydratase A / 2-methylisocitrate dehydratase: acnA (C7V51_04545). Then: Isocitrate <=> cis-Aconitate + H2O (R01900, EC 4.2.1.3). Catalysed by aconitate hydratase A / 2-methylisocitrate dehydratase: acnA. Alternatively: Citrate <=> Isocitrate (R01324, EC 4.2.1.3). Catalysed by aconitate hydratase A / 2-methylisocitrate dehydratase: acnA.
(3) Isocitrate => 2-Oxoglutarate. Isocitrate + NADP+ <=> Oxalosuccinate + NADPH + H+ (R01899, EC 1.1.1.42). Catalysed by isocitrate dehydrogenase: C7V51_08835. Then: Oxalosuccinate <=> 2-Oxoglutarate + CO2 (R00268, EC 1.1.1.42). Catalysed by isocitrate dehydrogenase: C7V51_08835. Alternatively: Isocitrate + NADP+ <=> 2-Oxoglutarate + CO2 + NADPH + H+ (R00267, EC 1.1.1.42). Catalysed by isocitrate dehydrogenase: C7V51_08835.

## Reaction sequence 3
(1) L-Glutamate => N-Acetyl-L-glutamate. Acetyl-CoA + L-Glutamate <=> CoA + N-Acetyl-L-glutamate (R00259, EC 2.3.1.1). Catalysed by amino-acid N-acetyltransferase: C7V51_14740; glutamate N-acetyltransferase / amino-acid N-acetyltransferase: C7V51_01855; N-acetylglutamate synthase: C7V51_13040.
(2) N-Acetyl-L-glutamate => N-Acetyl-L-glutamate 5-phosphate. ATP + N-Acetyl-L-glutamate <=> ADP + N-Acetyl-L-glutamate 5-phosphate (R02649, EC 2.7.2.8). Catalysed by acetylglutamate kinase: argB (C7V51_01860).
(3) N-Acetyl-L-glutamate 5-phosphate => N-Acetyl-L-glutamate 5-semialdehyde. N-Acetyl-L-glutamate 5-semialdehyde + Orthophosphate + NADP+ <=> N-Acetyl-L-glutamate 5-phosphate + NADPH + H+ (R03443, EC 1.2.1.38). Catalysed by N-acetyl-gamma-glutamyl-phosphate reductase: C7V51_01850.
(4) N-Acetyl-L-glutamate 5-semialdehyde => N-Acetylornithine. N-Acetylornithine + 2-Oxoglutarate <=> N-Acetyl-L-glutamate 5-semialdehyde + L-Glutamate (R02283, EC 2.6.1.11). Catalysed by acetylornithine/N-succinyldiaminopimelate aminotransferase: C7V51_01865.
(5) N-Acetylornithine => L-Ornithine. N-Acetylornithine + L-Glutamate <=> L-Ornithine + N-Acetyl-L-glutamate (R02282, EC 2.3.1.35). Catalysed by glutamate N-acetyltransferase / amino-acid N-acetyltransferase: C7V51_01855.

## Reaction sequence 4
(1) 3-Methyl-2-oxobutanoic acid + Acetyl-CoA => alpha-Isopropylmalate. alpha-Isopropylmalate + CoA <=> Acetyl-CoA + 3-Methyl-2-oxobutanoic acid + H2O (R01213, EC 2.3.3.13). Catalysed by 2-isopropylmalate synthase: leuA (C7V51_05820).
(2) alpha-Isopropylmalate => (2R,3S)-3-Isopropylmalate. alpha-Isopropylmalate <=> 2-Isopropylmaleate + H2O (R03968, EC 4.2.1.33). Catalysed by 3-isopropylmalate/(R)-2-methylmalate dehydratase large subunit: leuC (C7V51_06245); 3-isopropylmalate/(R)-2-methylmalate dehydratase small subunit: leuD (C7V51_06240). Then: (2R,3S)-3-Isopropylmalate <=> 2-Isopropylmaleate + H2O (R04001, EC 4.2.1.33). Catalysed by 3-isopropylmalate/(R)-2-methylmalate dehydratase large subunit: leuC; 3-isopropylmalate/(R)-2-methylmalate dehydratase small subunit: leuD.
(3) (2R,3S)-3-Isopropylmalate => 4-Methyl-2-oxopentanoate. (2R,3S)-3-Isopropylmalate + NAD+ <=> (2S)-2-Isopropyl-3-oxosuccinate + NADH + H+ (R04426, EC 1.1.1.85). Catalysed by 3-isopropylmalate dehydrogenase: C7V51_01320. Then: 4-Methyl-2-oxopentanoate + CO2 <=> (2S)-2-Isopropyl-3-oxosuccinate (R01652). Non-enzymatic.

## Reaction sequence 5 (genes listed for only part of it)
(1) Pyruvate => (R)-2-Methylmalate. Reaction R07399. No gene is listed for this step.
(2) (R)-2-Methylmalate => 2-Methylmaleate. (R)-2-Methylmalate <=> 2-Methylmaleate + H2O (R03896, EC 4.2.1.35). Catalysed by 3-isopropylmalate/(R)-2-methylmalate dehydratase large subunit: leuC; 3-isopropylmalate/(R)-2-methylmalate dehydratase small subunit: leuD.
(3) 2-Methylmaleate => D-erythro-3-Methylmalate. 2-Methylmaleate + H2O <=> D-erythro-3-Methylmalate (R03898, EC 4.2.1.35). Catalysed by 3-isopropylmalate/(R)-2-methylmalate dehydratase large subunit: leuC; 3-isopropylmalate/(R)-2-methylmalate dehydratase small subunit: leuD.
(4) D-erythro-3-Methylmalate => 2-Oxobutanoate. 2-Oxobutanoate + CO2 + NADH + H+ <=> D-erythro-3-Methylmalate + NAD+ (R00994, EC 1.1.1.85). Catalysed by 3-isopropylmalate dehydrogenase: C7V51_01320.

## Further reactions
  L-Aspartate => 4-Phospho-L-aspartate. ATP + L-Aspartate <=> ADP + 4-Phospho-L-aspartate (R00480, EC 2.7.2.4). Catalysed by aspartate kinase: C7V51_16100.
  4-Phospho-L-aspartate => L-Aspartate 4-semialdehyde. L-Aspartate 4-semialdehyde + Orthophosphate + NADP+ <=> 4-Phospho-L-aspartate + NADPH + H+ (R02291, EC 1.2.1.11). Catalysed by aspartate-semialdehyde dehydrogenase: C7V51_16105.
  Links 2-Oxoglutarate + L-Phenylalanine and L-Glutamate + Phenylpyruvate. L-Phenylalanine + 2-Oxoglutarate <=> Phenylpyruvate + L-Glutamate (R00694, EC 2.6.1.1). Catalysed by aspartate aminotransferase: C7V51_15435.
  Links 2-Oxoglutarate + L-Tyrosine and L-Glutamate + 3-(4-Hydroxyphenyl)pyruvate. L-Tyrosine + 2-Oxoglutarate <=> 3-(4-Hydroxyphenyl)pyruvate + L-Glutamate (R00734, EC 2.6.1.1). Catalysed by aspartate aminotransferase: C7V51_15435.
  2-Oxoglutarate => Succinyl-CoA. 2-Oxoglutarate + CoA + NAD+ <=> Succinyl-CoA + CO2 + NADH + H+ (R08549, EC 1.2.1.105). Catalysed by dihydrolipoyl dehydrogenase: lpdA (C7V51_04630), lpdA (C7V51_13035); multifunctional 2-oxoglutarate metabolism enzyme: kgd (C7V51_07560).
  2-Oxoadipate => Glutaryl-CoA. 2-Oxoadipate + CoA + NAD+ <=> Glutaryl-CoA + CO2 + NADH + H+ (R01933, EC 1.2.1.-). Catalysed by dihydrolipoyl dehydrogenase: lpdA.
  2-Oxoadipate <=> L-2-Aminoadipate. L-2-Aminoadipate + 2-Oxoglutarate <=> 2-Oxoadipate + L-Glutamate (R01939, EC 2.6.1.39). Catalysed by 2-aminoadipate transaminase: C7V51_12255.
  Pyruvate => Acetyl-CoA. Pyruvate + CoA + NAD+ <=> Acetyl-CoA + CO2 + NADH + H+ (R00209, EC 1.2.1.104). Catalysed by pyruvate dehydrogenase E1 component: aceE (C7V51_05560); dihydrolipoyl dehydrogenase: lpdA; pyruvate dehydrogenase E2 component (dihydrolipoyllysine-residue acetyltransferase): sucB (C7V51_04635).
  3-Methyl-2-oxobutanoic acid => 2-Methylpropanoyl-CoA. 3-Methyl-2-oxobutanoic acid + CoA + NAD+ <=> 2-Methylpropanoyl-CoA + CO2 + NADH + H+ (R01210, EC 1.2.1.25). Catalysed by 2-oxoisovalerate dehydrogenase E1 component subunit alpha: C7V51_10965; 2-oxoisovalerate dehydrogenase E1 component subunit beta: C7V51_10960; dihydrolipoyl dehydrogenase: lpdA; 2-oxoisovalerate dehydrogenase E2 component (dihydrolipoyl transacylase): C7V51_10955.
  2-Oxobutanoate <=> (S)-2-Aminobutanoate. (S)-2-Aminobutanoate + 2-Oxoglutarate <=> 2-Oxobutanoate + L-Glutamate (R10991, EC 2.6.1.42). Catalysed by branched-chain amino acid aminotransferase: C7V51_01325.
  (S)-3-Methyl-2-oxopentanoic acid => (S)-2-Methylbutanoyl-CoA. (S)-3-Methyl-2-oxopentanoic acid + CoA + NAD+ <=> (S)-2-Methylbutanoyl-CoA + CO2 + NADH + H+ (R03171, EC 1.2.1.25). Catalysed by 2-oxoisovalerate dehydrogenase E1 component subunit alpha: C7V51_10965; 2-oxoisovalerate dehydrogenase E1 component subunit beta: C7V51_10960; dihydrolipoyl dehydrogenase: lpdA; 2-oxoisovalerate dehydrogenase E2 component (dihydrolipoyl transacylase): C7V51_10955.
  Oxaloacetate <=> L-Aspartate. L-Aspartate + 2-Oxoglutarate <=> Oxaloacetate + L-Glutamate (R00355, EC 2.6.1.1). Catalysed by aspartate aminotransferase: C7V51_15435.
  alpha-Isopropylmalate => (2R,3S)-3-Isopropylmalate. (2R,3S)-3-Isopropylmalate <=> alpha-Isopropylmalate (R10170, EC 4.2.1.33). Catalysed by 3-isopropylmalate/(R)-2-methylmalate dehydratase large subunit: leuC; 3-isopropylmalate/(R)-2-methylmalate dehydratase small subunit: leuD.
  (2R,3S)-3-Isopropylmalate => 4-Methyl-2-oxopentanoate. (2R,3S)-3-Isopropylmalate + NAD+ <=> 4-Methyl-2-oxopentanoate + CO2 + NADH + H+ (R10052, EC 1.1.1.85). Catalysed by 3-isopropylmalate dehydrogenase: C7V51_01320.
  4-Methyl-2-oxopentanoate <=> L-Leucine. L-Leucine + 2-Oxoglutarate <=> 4-Methyl-2-oxopentanoate + L-Glutamate (R01090, EC 2.6.1.42). Catalysed by branched-chain amino acid aminotransferase: C7V51_01325.
  4-Methyl-2-oxopentanoate => 3-Methylbutanoyl-CoA. 4-Methyl-2-oxopentanoate + CoA + NAD+ <=> 3-Methylbutanoyl-CoA + CO2 + NADH + H+ (R01651, EC 1.2.1.25). Catalysed by 2-oxoisovalerate dehydrogenase E1 component subunit alpha: C7V51_10965; 2-oxoisovalerate dehydrogenase E1 component subunit beta: C7V51_10960; dihydrolipoyl dehydrogenase: lpdA; 2-oxoisovalerate dehydrogenase E2 component (dihydrolipoyl transacylase): C7V51_10955.
  L-Alanine <=> Pyruvate. L-Alanine + Glyoxylate <=> Pyruvate + Glycine (R00369, EC 2.6.1.-). Catalysed by 2-aminoadipate transaminase: C7V51_12255.
  2-(2'-Methylthio)ethylmalic acid <=> 3-(2'-Methylthio)ethylmalic acid (R08620, EC 4.2.1.170). Catalysed by 3-isopropylmalate/(R)-2-methylmalate dehydratase large subunit: leuC.
  Links 2-Oxo-5-methylthiopentanoic acid and Homomethionine. 2-Oxo-5-methylthiopentanoic acid + L-Amino acid <=> Homomethionine + 2-Oxo acid (R08622, EC 2.6.1.-). Catalysed by branched-chain amino acid aminotransferase: C7V51_01325.
  2-(3'-Methylthio)propylmalic acid <=> 3-(3'-Methylthio)propylmalic acid (R08624, EC 4.2.1.170). Catalysed by 3-isopropylmalate/(R)-2-methylmalate dehydratase large subunit: leuC.
  Links 2-Oxo-6-methylthiohexanoic acid and Dihomomethionine. 2-Oxo-6-methylthiohexanoic acid + L-Amino acid <=> Dihomomethionine + 2-Oxo acid (R08626, EC 2.6.1.-). Catalysed by branched-chain amino acid aminotransferase: C7V51_01325.
  2-(4'-Methylthio)butylmalic acid <=> 3-(4'-Methylthio)butylmalic acid (R08628, EC 4.2.1.170). Catalysed by 3-isopropylmalate/(R)-2-methylmalate dehydratase large subunit: leuC.
  2-(5'-Methylthio)pentylmalic acid <=> 3-(5'-Methylthio)pentylmalic acid (R08634, EC 4.2.1.170). Catalysed by 3-isopropylmalate/(R)-2-methylmalate dehydratase large subunit: leuC.
  2-(6'-Methylthio)hexylmalic acid <=> 3-(6'-Methylthio)hexylmalic acid (R08641, EC 4.2.1.170). Catalysed by 3-isopropylmalate/(R)-2-methylmalate dehydratase large subunit: leuC.
  2-(7'-Methylthio)heptylmalic acid <=> 3-(7'-Methylthio)heptylmalic acid (R08645, EC 4.2.1.170). Catalysed by 3-isopropylmalate/(R)-2-methylmalate dehydratase large subunit: leuC.

This pathway is 2-Oxocarboxylic acid metabolism - Rathayibacter iranicus.
KEGG pathway ria01210
Class: Pathway map

2-Oxocarboxylic acids, also called 2-oxo acids and alpha-keto acids, are the most elementary set of metabolites that includes pyruvate (2-oxopropanoate), 2-oxobutanoate, oxaloacetate (2-oxosuccinate) and 2-oxoglutarate. This diagram illustrates the architecture of chain extension and modification reaction modules for 2-oxocarboxylic acids. The chain extension module RM001 is a tricarboxylic pathway where acetyl-CoA derived carbon is used to extend the chain length by one. The chain modification modules RM002 (including RM032) and RM033, together with a reductive amination step (RC00006 or RC00036), generate basic and branched-chain amino acids, respectively. The modification module RM030 is used in the biosynthesis of glucosinolates, a class of plant secondary metabolites, for conversion to oxime followed by addition of thio-glucose moiety. Furthermore, the chain extension from 2-oxoadipate to 2-oxosuberate is followed by coenzyme B biosynthesis in methonogenic archaea.

## Modules complete in this genome
  Valine/isoleucine biosynthesis, pyruvate => valine / 2-oxobutanoate => isoleucine (M00019)
  Ornithine biosynthesis, glutamate => ornithine (M00028)
  Citrate cycle, first carbon oxidation, oxaloacetate => 2-oxoglutarate (M00010)
  Citrate cycle, second carbon oxidation, 2-oxoglutarate => oxaloacetate (M00011)
  Leucine biosynthesis, 2-oxoisovalerate => 2-oxoisocaproate (M00432)
  Pyruvate oxidation, pyruvate => acetyl-CoA (M00307)
